Glycolysis / Gluconeogenesis - Pseudomonas putida S16
KEGG pathway ppt00010
Organism: Pseudomonas putida S16 (Prokaryotes > Bacteria > other Gammaproteobacteria > Pseudomonas)
The steps and any description are KEGG's general ones. This genome's genes are matched to them by orthology.
Class: Metabolism > Carbohydrate metabolism

Glycolysis is the process of converting glucose into pyruvate and generating small amounts of ATP (energy) and NADH (reducing power). It is a central pathway that produces important precursor metabolites: six-carbon compounds of glucose-6P and fructose-6P and three-carbon compounds of glycerone-P, glyceraldehyde-3P, glycerate-3P, phosphoenolpyruvate, and pyruvate. Acetyl-CoA, another important precursor metabolite, is produced by oxidative decarboxylation of pyruvate. When the enzyme genes of this pathway are examined in completely sequenced genomes, the reaction steps of three-carbon compounds from glycerone-P to pyruvate form a conserved core module, which is found in almost all organisms and which sometimes contains operon structures in bacterial genomes. Gluconeogenesis is a synthesis pathway of glucose from noncarbohydrate precursors. It is essentially a reversal of glycolysis with minor variations of alternative paths.

[Gluconeogenesis, oxaloacetate => fructose-6P (module M00003, complete in this genome)]
Step 1: Oxaloacetate => Phosphoenolpyruvate. ATP + Oxaloacetate <=> ADP + Phosphoenolpyruvate + CO2 (R00341, EC 4.1.1.49). Catalysed by phosphoenolpyruvate carboxykinase (ATP): PPS_0246.
Step 2: Phosphoenolpyruvate <=> 2-Phospho-D-glycerate. 2-Phospho-D-glycerate <=> Phosphoenolpyruvate + H2O (R00658, EC 4.2.1.11). Catalysed by enolase 1/2/3: PPS_1206.
Step 3: 2-Phospho-D-glycerate <=> 3-Phospho-D-glycerate (R01518, EC 5.4.2.12). Catalysed by 2,3-bisphosphoglycerate-independent phosphoglycerate mutase: PPS_4902.
Step 4: 3-Phospho-D-glycerate <=> 3-Phospho-D-glyceroyl phosphate. ATP + 3-Phospho-D-glycerate <=> ADP + 3-Phospho-D-glyceroyl phosphate (R01512, EC 2.7.2.3). Catalysed by phosphoglycerate kinase: PPS_4807.
Step 5: 3-Phospho-D-glyceroyl phosphate <=> D-Glyceraldehyde 3-phosphate. D-Glyceraldehyde 3-phosphate + Orthophosphate + NAD+ <=> 3-Phospho-D-glyceroyl phosphate + NADH + H+ (R01061, EC 1.2.1.12). Catalysed by glyceraldehyde 3-phosphate dehydrogenase (phosphorylating): PPS_1038, PPS_1716.
Step 6: D-Glyceraldehyde 3-phosphate <=> Glycerone phosphate (R01015, EC 5.3.1.1). Catalysed by triosephosphate isomerase (TIM): PPS_4561.
Step 7: Glycerone phosphate + D-Glyceraldehyde 3-phosphate <=> D-Fructose 1,6-bisphosphate. D-Fructose 1,6-bisphosphate <=> Glycerone phosphate + D-Glyceraldehyde 3-phosphate (R01068, EC 4.1.2.13). Catalysed by fructose-bisphosphate aldolase, class II: PPS_4804.
Step 8: D-Fructose 1,6-bisphosphate => D-Fructose 6-phosphate. D-Fructose 1,6-bisphosphate + H2O <=> D-Fructose 6-phosphate + Orthophosphate (R00762, EC 3.1.3.11). Catalysed by fructose-1,6-bisphosphatase I: PPS_4885.

[Pyruvate oxidation, pyruvate => acetyl-CoA (module M00307, complete in this genome)]
Step 1: Pyruvate + Thiamin diphosphate => 2-(alpha-Hydroxyethyl)thiamine diphosphate. Pyruvate + Thiamin diphosphate <=> 2-(alpha-Hydroxyethyl)thiamine diphosphate + CO2 (R00014, EC 1.2.4.1). Catalysed by pyruvate dehydrogenase E1 component: PPS_0334.
Step 2: 2-(alpha-Hydroxyethyl)thiamine diphosphate + Enzyme N6-(lipoyl)lysine <=> [Dihydrolipoyllysine-residue acetyltransferase] S-acetyldihydrolipoyllysine + Thiamin diphosphate (R03270, EC 1.2.4.1). Catalysed by pyruvate dehydrogenase E1 component: PPS_0334.
Step 3: [Dihydrolipoyllysine-residue acetyltransferase] S-acetyldihydrolipoyllysine <=> Acetyl-CoA + Enzyme N6-(dihydrolipoyl)lysine. Acetyl-CoA + Enzyme N6-(dihydrolipoyl)lysine <=> CoA + [Dihydrolipoyllysine-residue acetyltransferase] S-acetyldihydrolipoyllysine (R02569, EC 2.3.1.12). Catalysed by pyruvate dehydrogenase E2 component (dihydrolipoyllysine-residue acetyltransferase): PPS_0333, PPS_0550.
* Alternative to steps 1-3: Pyruvate => Acetyl-CoA. Pyruvate + CoA + NAD+ <=> Acetyl-CoA + CO2 + NADH + H+ (R00209, EC 1.2.1.104). Catalysed by pyruvate dehydrogenase E1 component: PPS_0334; dihydrolipoyl dehydrogenase: PPS_3588, PPS_3808, PPS_5215; pyruvate dehydrogenase E2 component (dihydrolipoyllysine-residue acetyltransferase): PPS_0333, PPS_0550.
Step 4: Enzyme N6-(dihydrolipoyl)lysine <=> Enzyme N6-(lipoyl)lysine. Enzyme N6-(dihydrolipoyl)lysine + NAD+ <=> Enzyme N6-(lipoyl)lysine + NADH + H+ (R07618, EC 1.8.1.4). Catalysed by dihydrolipoyl dehydrogenase: PPS_3588, PPS_3808, PPS_5215.

[Glycolysis (Embden-Meyerhof pathway), glucose => pyruvate (module M00001, partly present)]
Step 1: alpha-D-Glucose => alpha-D-Glucose 6-phosphate. ATP + alpha-D-Glucose <=> ADP + alpha-D-Glucose 6-phosphate (R01786, EC 2.7.1.2). Catalysed by glucokinase: PPS_1040.
Step 2: alpha-D-Glucose 6-phosphate <=> D-Fructose 6-phosphate (R13199, EC 5.3.1.9). Catalysed by glucose-6-phosphate isomerase: PPS_1450, PPS_4547.
Step 3: D-Fructose 6-phosphate => D-Fructose 1,6-bisphosphate. Reaction R00756 or R05805. No gene is listed for this step.
Step 4: D-Fructose 1,6-bisphosphate <=> Glycerone phosphate + D-Glyceraldehyde 3-phosphate. Reaction R01068 (PPS_4804), as in step 7 of module M00003.
Step 5: Glycerone phosphate <=> D-Glyceraldehyde 3-phosphate. Reaction R01015 (PPS_4561), as in step 6 of module M00003.
Step 6: D-Glyceraldehyde 3-phosphate <=> 3-Phospho-D-glyceroyl phosphate. Reaction R01061 (PPS_1038, PPS_1716), as in step 5 of module M00003.
Step 7: 3-Phospho-D-glyceroyl phosphate <=> 3-Phospho-D-glycerate. Reaction R01512 (PPS_4807), as in step 4 of module M00003.
Step 8: 3-Phospho-D-glycerate <=> 2-Phospho-D-glycerate. Reaction R01518 (PPS_4902), as in step 3 of module M00003.
Step 9: 2-Phospho-D-glycerate <=> Phosphoenolpyruvate. Reaction R00658 (PPS_1206), as in step 2 of module M00003.
Step 10: Phosphoenolpyruvate => Pyruvate. ATP + Pyruvate <=> ADP + Phosphoenolpyruvate (R00200, EC 2.7.1.40). Catalysed by pyruvate kinase: PPS_3705, PPS_4293.

[Further reactions]
* beta-D-Glucose => beta-D-Glucose 6-phosphate. ATP + beta-D-Glucose <=> ADP + beta-D-Glucose 6-phosphate (R01600, EC 2.7.1.2). Catalysed by glucokinase: PPS_1040.
* alpha-D-Glucose 6-phosphate <=> beta-D-Glucose 6-phosphate (R02739, EC 5.1.3.15, 5.3.1.9). Catalysed by glucose-6-phosphate 1-epimerase: PPS_5180; glucose-6-phosphate isomerase: PPS_1450, PPS_4547.
* alpha-D-Glucose 6-phosphate <=> beta-D-Fructose 6-phosphate (R02740, EC 5.3.1.9). Catalysed by glucose-6-phosphate isomerase: PPS_1450, PPS_4547.
* D-Glyceraldehyde 3-phosphate => 3-Phospho-D-glycerate. D-Glyceraldehyde 3-phosphate + NADP+ + H2O <=> 3-Phospho-D-glycerate + NADPH + H+ (R01058, EC 1.2.1.9). Catalysed by glyceraldehyde-3-phosphate dehydrogenase (NADP+): PPS_2922.
* Pyruvate <=> Phosphoenolpyruvate. ATP + Pyruvate + H2O <=> AMP + Phosphoenolpyruvate + Orthophosphate (R00199, EC 2.7.9.2). Catalysed by pyruvate, water dikinase: PPS_1646.
* Acetyl-CoA => Acetate. ATP + Acetate + CoA <=> ADP + Acetyl-CoA + Orthophosphate (R00229, EC 6.2.1.13). Catalysed by acetate---CoA ligase (ADP-forming): PPS_3192.
* Acetate => Acetyl-CoA. ATP + Acetate + CoA <=> AMP + Diphosphate + Acetyl-CoA (R00235, EC 6.2.1.1). Catalysed by acetyl-CoA synthetase: PPS_1825, PPS_3832, PPS_4548.
* Acetaldehyde <=> Acetate. Acetaldehyde + NAD+ + H2O <=> Acetate + NADH + H+ (R00710, EC 1.2.1.3). Catalysed by aldehyde dehydrogenase (NAD+): PPS_3188.
* Acetaldehyde <=> Acetate. Acetaldehyde + NADP+ + H2O <=> Acetate + NADPH + H+ (R00711, EC 1.2.1.-). Catalysed by aldehyde dehydrogenase: PPS_0541, PPS_2227.
* Ethanol <=> Acetaldehyde. Ethanol + NADP+ <=> Acetaldehyde + NADPH + H+ (R00746, EC 1.1.1.2). Catalysed by alcohol dehydrogenase (NADP+): PPS_3291.
* Ethanol <=> Acetaldehyde. Ethanol + NAD+ <=> Acetaldehyde + NADH + H+ (R00754, EC 1.1.1.1). Catalysed by S-(hydroxymethyl)glutathione dehydrogenase / alcohol dehydrogenase: PPS_0763, PPS_1210; alcohol dehydrogenase, propanol-preferring: PPS_3321.
* D-Glucose 1-phosphate <=> alpha-D-Glucose 6-phosphate (R00959, EC 5.4.2.2). Catalysed by phosphoglucomutase: PPS_3073; phosphomannomutase / phosphoglucomutase: PPS_1418, PPS_5138.
* Ethanol <=> Acetaldehyde. Ethanol + 2 Ferricytochrome c <=> 2 Ferrocytochrome c + Acetaldehyde + 2 H+ (R05198, EC 1.1.2.8). Catalysed by alcohol dehydrogenase (cytochrome c): PPS_2221, PPS_2226.
* Ethanol => Acetaldehyde. Ethanol + Ubiquinone <=> Acetaldehyde + Ubiquinol (R09479, EC 1.1.5.5). Catalysed by alcohol dehydrogenase (quinone), cytochrome c subunit: PPS_2859, PPS_3112.

[Compounds on the reference map, across all species]
Pyruvate; Acetyl-CoA; D-Glucose; Acetate; Oxaloacetate; Thiamin diphosphate; Phosphoenolpyruvate; Acetaldehyde; D-Fructose 6-phosphate; D-Glucose 1-phosphate; Glycerone phosphate; D-Glyceraldehyde 3-phosphate; (S)-Lactate; 3-Phospho-D-glycerate; beta-D-Glucose; 3-Phospho-D-glyceroyl phosphate; alpha-D-Glucose; D-Fructose 1,6-bisphosphate; Ethanol; 2-Phospho-D-glycerate; alpha-D-Glucose 6-phosphate; 2,3-Bisphospho-D-glycerate; beta-D-Glucose 6-phosphate; Salicin; 2-(alpha-Hydroxyethyl)thiamine diphosphate; Arbutin; Arbutin 6-phosphate; Salicin 6-phosphate; Enzyme N6-(lipoyl)lysine; Enzyme N6-(dihydrolipoyl)lysine; [Dihydrolipoyllysine-residue acetyltransferase] S-acetyldihydrolipoyllysine

[Modules complete in this genome]
* Glycolysis, core module involving three-carbon compounds (M00002)
* Gluconeogenesis, oxaloacetate => fructose-6P (M00003)
* Pyruvate oxidation, pyruvate => acetyl-CoA (M00307)

[Related pathways]
* Citrate cycle (TCA cycle); Pentose phosphate pathway; Starch and sucrose metabolism; Pyruvate metabolism; Propanoate metabolism
